Pyrimidine metabolism in Cellulophaga lytica DSM 7489
Subsystem of KBase model GCF_000190595.1, a genome-scale metabolic model of Cellulophaga lytica DSM 7489. It holds 39 reactions and 34 genes.
The model file names no subsystems; reactions are grouped by the subsystem or pathway that their identifiers have in BiGG, VMH, KEGG or MetaCyc, so a group may be only a fragment of its pathway.

1. ATP:CMP phosphotransferase (rxn00364_c0), EC 2.7.4.14, 2.7.4.25
   ATP + CMP + H+ <-> ADP + CDP  (cytosol)
   Genes: cmk [CELLY_RS00885]
   KEGG R00512

2. 2'-Deoxycytidine diphosphate:oxidized-thioredoxin 2'-oxidoreductase (rxn06076_c0), EC 1.17.4.1
   CDP + trdrd -> H2O + dCDP + trdox  (cytosol)
   Genes: CELLY_RS08405 or CELLY_RS08400
   KEGG R02024

3. ATP:dCDP phosphotransferase (rxn01673_c0), EC 2.7.4.6
   ATP + dCDP <-> ADP + dCTP  (cytosol)
   Genes: CELLY_RS01305
   KEGG R02326

4. ATP:dCMP phosphotransferase (rxn01219_c0), EC 2.7.4.14, 2.7.4.25
   ATP + H+ + dCMP <-> ADP + dCDP  (cytosol)
   Genes: cmk [CELLY_RS00885]
   KEGG R01665

5. NADPH:oxidized-thioredoxin oxidoreductase (rxn05289_c0), EC 1.6.4.5, 1.8.1.9
   NADPH + H+ + trdox <-> NADP + trdrd  (cytosol)
   Genes: CELLY_RS04725 and CELLY_RS10210 and trxB [CELLY_RS12570] and CELLY_RS09925 and CELLY_RS04430
   KEGG R02016

6. 2'-Deoxyuridine 5'-diphosphate:oxidized-thioredoxin 2'-oxidoreductase (rxn06075_c0), EC 1.17.4.1
   UDP + trdrd -> H2O + dUDP + trdox  (cytosol)
   Genes: CELLY_RS08405 or CELLY_RS08400
   KEGG R02018

7. ATP:dUDP phosphotransferase (rxn01678_c0), EC 2.7.4.6
   ATP + dUDP <-> ADP + dUTP  (cytosol)
   Genes: CELLY_RS01305
   KEGG R02331

8. dUTP nucleotidohydrolase (rxn01519_c0), EC 3.6.1.19, 3.6.1.23
   H2O + dUTP -> PPi + 2 H+ + dUMP  (cytosol)
   Genes: dut [CELLY_RS07020]
   KEGG R02100

9. ATP:deoxyuridine 5'-phosphotransferase (rxn01518_c0), EC 2.7.1.21
   ATP + Deoxyuridine <-> ADP + H+ + dUMP  (cytosol)
   Genes: CELLY_RS05955
   KEGG R02099

10. 2'-Deoxyuridine 5'-monophosphate phosphohydrolase (rxn01521_c0), EC 3.1.3.5
   H2O + dUMP -> Phosphate + Deoxyuridine  (cytosol)
   Genes: surE [CELLY_RS03950]
   KEGG R02102

11. deoxyuridine:orthophosphate 2-deoxy-D-ribosyltransferase (rxn01799_c0), EC 2.4.2.1, 2.4.2.23, 2.4.2.3
   Phosphate + Deoxyuridine <-> Uracil + deoxyribose-1-phosphate  (cytosol)
   Genes: CELLY_RS14710 and CELLY_RS04065
   KEGG R02484

12. uracil hydro-lyase (adding D-ribose 5-phosphate;pseudouridine-5'-phosphate-forming) (rxn00776_c0), EC 3.2.-.-, 4.2.1.70
   Uracil + ribose-5-phosphate -> H2O + Pseudouridine 5'-phosphate  (cytosol)
   Genes: (truB [CELLY_RS04535] and truA [CELLY_RS11640] and truA [CELLY_RS14800] and CELLY_RS14300) or (CELLY_RS04185 and CELLY_RS02840)
   KEGG R01055

13. UMP:diphosphate phospho-alpha-D-ribosyltransferase (rxn00711_c0), EC 2.4.2.9
   Uracil + PRPP -> PPi + H+ + UMP  (cytosol)
   Genes: pyrR [CELLY_RS00870]
   KEGG R00966

14. GTP:uridine 5'-phosphotransferase (rxn00713_c0), EC 2.7.1.48
   GTP + Uridine <-> GDP + H+ + UMP  (cytosol)
   Genes: udk [CELLY_RS01200]
   KEGG R00968

15. ATP:uridine 5'-phosphotransferase (rxn00709_c0), EC 2.7.1.48
   ATP + Uridine <-> ADP + H+ + UMP  (cytosol)
   Genes: udk [CELLY_RS01200]
   KEGG R00964

16. ITP:uridine 5'-phosphotransferase (rxn00715_c0), EC 2.7.1.48
   ITP + Uridine <-> H+ + IDP + UMP  (cytosol)
   Genes: udk [CELLY_RS01200]
   KEGG R00970

17. ITP:cytidine 5'-phosphotransferase (rxn00707_c0), EC 2.7.1.48
   ITP + Cytidine <-> CMP + H+ + IDP  (cytosol)
   Genes: cmk [CELLY_RS00885]
   KEGG R00962

18. 5,10-Methylenetetrahydrofolate:dUMP C-methyltransferase (rxn01520_c0), EC 2.1.1.45
   5-10-Methylenetetrahydrofolate + dUMP -> dTMP + Dihydrofolate  (cytosol)
   Genes: CELLY_RS09805
   KEGG R02101

19. ATP:thymidine 5'-phosphotransferase (rxn01143_c0), EC 2.7.1.21
   ATP + Thymidine <-> ADP + H+ + dTMP  (cytosol)
   Genes: CELLY_RS05955
   KEGG R01567

20. ATP:dTMP phosphotransferase (rxn01513_c0), EC 2.7.4.12, 2.7.4.13, 2.7.4.9
   ATP + H+ + dTMP -> ADP + dTDP  (cytosol)
   KEGG R02094

21. ATP:dTDP phosphotransferase (rxn01512_c0), EC 2.7.4.6
   ATP + dTDP <-> ADP + TTP  (cytosol)
   Genes: CELLY_RS01305
   KEGG R02093

22. ATP:CDP phosphotransferase (rxn00409_c0), EC 2.7.4.6
   ATP + CDP <-> ADP + CTP  (cytosol)
   Genes: CELLY_RS01305
   KEGG R00570

23. UTP:ammonia ligase(ADP-forming) (rxn00410_c0), EC 6.3.4.2
   ATP + NH3 + UTP <-> ADP + Phosphate + CTP + 2 H+  (cytosol)
   Genes: CELLY_RS01085
   KEGG R00571

24. dCMP aminohydrolase (rxn01217_c0), EC 3.5.4.12
   H2O + H+ + dCMP -> NH3 + dUMP  (cytosol)
   Genes: CELLY_RS08025
   KEGG R01663

25. Orotidine-5'-phosphate:diphosphate phospho-alpha-D-ribosyl-transferase (rxn01362_c0), EC 2.4.2.10
   PRPP + Orotate -> PPi + H+ + Orotidylic acid  (cytosol)
   Genes: pyrE [CELLY_RS02870]
   KEGG R01870

26. orotidine-5'-phosphate carboxy-lyase (UMP-forming) (rxn00710_c0), EC 4.1.1.23
   H+ + Orotidylic acid -> CO2 + UMP  (cytosol)
   Genes: pyrF [CELLY_RS01940]
   KEGG R00965

27. (S)-Dihydroorotate amidohydrolase (rxn01465_c0), EC 3.5.2.3
   H2O + S-Dihydroorotate <-> H+ + N-Carbamoyl-L-aspartate  (cytosol)
   Genes: CELLY_RS13785 and CELLY_RS04975
   KEGG R01993

28. GTP:cytidine 5'-phosphotransferase (rxn00369_c0), EC 2.7.1.-, 2.7.1.48
   GTP + Cytidine <-> GDP + CMP + H+  (cytosol)
   Genes: udk [CELLY_RS01200]
   KEGG R00517

29. 2',3'-Cyclic CMP 3'-nucleotidohydrolase (rxn02762_c0), EC 3.1.4.16
   H2O + 2',3'-Cyclic CMP -> H+ + 3'-CMP  (cytosol)
   Genes: rny [CELLY_RS00095]
   KEGG R03929

30. 2',3'-Cyclic UMP 3'-nucleotidohydrolase (rxn02522_c0), EC 3.1.4.16
   H2O + 2',3'-Cyclic UMP -> H+ + 3'-UMP  (cytosol)
   Genes: rny [CELLY_RS00095]
   KEGG R03538

31. P1,P4-bis(5'-uridyl)-tetraphosphate uridylohydrolase (rxn00714_c0), EC 3.6.1.17
   H2O + UppppU -> UTP + H+ + UMP  (cytosol)
   Genes: CELLY_RS02865
   KEGG R00969

32. UTP:L-glutamine amido-ligase (ADP-forming) (rxn00412_c0), EC 6.3.4.2
   H2O + ATP + L-Glutamine + UTP -> ADP + Phosphate + L-Glutamate + CTP + 2 H+  (cytosol)
   Genes: CELLY_RS01085
   KEGG R00573

33. UTP:cytidine 5'-phosphotransferase (rxn00368_c0), EC 2.7.1.48
   UTP + Cytidine <-> UDP + CMP + H+  (cytosol)
   Genes: udk [CELLY_RS01200]
   KEGG R00516

34. ATP:UDP phosphotransferase (rxn00117_c0), EC 2.7.4.6
   ATP + UDP <-> ADP + UTP  (cytosol)
   Genes: CELLY_RS01305
   KEGG R00156

35. hydrogen-carbonate:L-glutamine amido-ligase (ADP-forming, carbamate-phosphorylating) (rxn00414_c0), EC 6.3.5.5
   H2O + 2 ATP + L-Glutamine + H2CO3 -> 2 ADP + Phosphate + L-Glutamate + 2 H+ + Carbamoylphosphate  (cytosol)
   Genes: carA [CELLY_RS10915] and carB [CELLY_RS00805]
   KEGG R00575

36. Carbamoyl-phosphate:L-aspartate carbamoyltransferase (rxn01018_c0), EC 2.1.3.2
   L-Aspartate + Carbamoylphosphate -> Phosphate + H+ + N-Carbamoyl-L-aspartate  (cytosol)
   Genes: CELLY_RS00865
   KEGG R01397

37. ATP:cytidine 5'-phosphotransferase (rxn00365_c0), EC 2.7.1.-, 2.7.1.213, 2.7.1.48
   ATP + Cytidine <-> ADP + CMP + H+  (cytosol)
   Genes: udk [CELLY_RS01200]
   KEGG R00513

38. Deoxycytidine aminohydrolase (rxn01800_c0), EC 3.5.4.14, 3.5.4.5
   H2O + H+ + Deoxycytidine -> NH3 + Deoxyuridine  (cytosol)
   Genes: CELLY_RS10410
   KEGG R02485

39. Cytidine aminohydrolase (rxn01368_c0), EC 3.5.4.5
   H2O + H+ + Cytidine <-> NH3 + Uridine  (cytosol)
   Genes: CELLY_RS10410
   KEGG R01878

Genes: cmk, CELLY_RS01305, pyrF, CELLY_RS08025, pyrE, CELLY_RS13785, CELLY_RS04975, udk, rny, CELLY_RS05955, truB, truA, CELLY_RS14300, CELLY_RS04185, CELLY_RS02840, pyrR, CELLY_RS01085, CELLY_RS00865, CELLY_RS02865, carA, carB, CELLY_RS10410, CELLY_RS08405, CELLY_RS08400, surE, CELLY_RS14710, CELLY_RS04065, dut, CELLY_RS04725, CELLY_RS10210, trxB, CELLY_RS09925, CELLY_RS04430, CELLY_RS09805